Lysine biosynthesis in Variovorax paradoxus
Subsystem of 34073.0 (lanl/friendlyNets), a genome-scale metabolic model of Variovorax paradoxus. It holds 13 reactions and 17 genes.
The model file names no subsystems; reactions are grouped by the subsystem or pathway that their identifiers have in BiGG, VMH, KEGG or MetaCyc, so a group may be only a fragment of its pathway.

- L-2-Aminoadipate + 2-Oxoglutarate <-> 2-Oxoadipate + L-Glutamate in the cytosol. L-2-Aminoadipate:2-oxoglutarate aminotransferase (EC 2.6.1.39), encoded by UKI08228.1 or UKI09465.1.
- N-Succinyl-L-2,6-diaminopimelate + 2-Oxoglutarate <-> N-Succinyl-L-2-amino-6-oxopimelate + L-Glutamate in the cytosol. N-Succinyl-L-2,6-diaminoheptanedioate:2-oxoglutarate amino-transferase (EC 2.6.1.17), encoded by UKI11598.1.
- H2O + N-Succinyl-L-2,6-diaminopimelate <-> Succinate + LL-2,6-Diaminopimelate in the cytosol. N-Succinyl-LL-2,6-diaminoheptanedioate amidohydrolase (EC 3.5.1.18), encoded by UKI11595.1 or UKI08375.1 or UKI06045.1.
- LL-2,6-Diaminopimelate <-> meso-2,6-Diaminopimelate in the cytosol. LL-2,6-Diaminoheptanedioate 2-epimerase (EC 5.1.1.7), encoded by UKI09626.1.
- UDP-N-acetylmuramoyl-L-alanyl-D-glutamate + ATP + meso-2,6-Diaminopimelate -> ADP + Phosphate + H+ + UDP-N-acetylmuramoyl-L-alanyl-D-gamma-glutamyl-meso-2-6-diaminopimelate in the cytosol. UDP-N-acetylmuramoyl-L-alanyl-D-glutamate:(L)-meso-2,6-diaminoheptanedioate gamma-ligase (ADP-forming) (EC 6.3.2.13), encoded by UKI09640.1.
- ATP + Ala-Ala + UDP-N-acetylmuramoyl-L-alanyl-D-gamma-glutamyl-meso-2-6-diaminopimelate -> ADP + Phosphate + H+ + UDP-N-acetylmuramoyl-L-alanyl-D-glutamyl-6-carboxy-L-lysyl-D-alanyl- D-alanine in the cytosol. UDP-N-acetylmuramoyl-L-alanyl-D-glutamyl-meso-2,6-diaminoheptanedioate:D-alanyl-D-alanine ligase(ADP-forming) (EC 6.3.2.10, 6.3.2.15), encoded by UKI09641.1.
- H+ + meso-2,6-Diaminopimelate -> CO2 + L-Lysine in the cytosol. meso-2,6-diaminoheptanedioate carboxy-lyase (L-lysine-forming) (EC 4.1.1.20), encoded by UKI09917.1.
- Pyruvate + L-Aspartate4-semialdehyde <-> (2S,4S)-4-Hydroxy-2,3,4,5-tetrahydrodipicolinate + H2O + H+ in the cytosol. L-aspartate-4-semialdehyde hydro-lyase [adding pyruvate and cyclizing; (2S,4S)-4-hydroxy-2,3,4,5-tetrahydrodipicolinate-forming] (EC 4.3.3.7), encoded by UKI05855.1 or UKI06108.1 or UKI07869.1 or UKI11921.1 or UKI07870.1.
- H2O + NADP + tetrahydrodipicolinate <-> NADPH + H+ + (2S,4S)-4-Hydroxy-2,3,4,5-tetrahydrodipicolinate in the cytosol. 2,3,4,5-tetrahydrodipicolinate:NADP+ 4-oxidoreductase, encoded by UKI09207.1.
- H2O + NAD + tetrahydrodipicolinate <-> NADH + H+ + (2S,4S)-4-Hydroxy-2,3,4,5-tetrahydrodipicolinate in the cytosol. 2,3,4,5-tetrahydrodipicolinate:NAD+ 4-oxidoreductase (EC 1.17.1.8), encoded by UKI09207.1.
- L-2-Amino-6-oxopimelate -> H2O + H+ + tetrahydrodipicolinate in the cytosol. rxn03012 (EC 3.5.99.-), no gene assigned.
- tetrahydrodipicolinate + H2O + Succinyl-CoA -> CoA + N-Succinyl-L-2-amino-6-oxopimelate in the cytosol. Succinyl-CoA:2,3,4,5-tetrahydropyridine-2,6-dicarboxylate N-succinyltransferase (EC 2.3.1.117), encoded by UKI11597.1.
- NADP + tetrahydrodipicolinate <-> NADPH + H+ + Dihydrodipicolinate in the cytosol. 2,3,4,5-Tetrahydrodipicolinate:NADP+ oxidoreductase (EC 1.3.1.26), encoded by UKI09207.1.

Genes: UKI09626.1, UKI08228.1, UKI09465.1, UKI09640.1, UKI09917.1, UKI11598.1, UKI09641.1, UKI11597.1, UKI09207.1, UKI11595.1, UKI08375.1, UKI06045.1, UKI05855.1, UKI06108.1, UKI07869.1, UKI11921.1, UKI07870.1